Biosynthesis of cofactors - Methylacidiphilum infernorum
KEGG pathway min01240
Organism: Methylacidiphilum infernorum (Prokaryotes > Bacteria > Verrucomicrobiota > Methylacidiphilum)
The steps and any description are KEGG's general ones. This genome's genes are matched to them by orthology.
Class: Pathway map

NAD biosynthesis, aspartate => quinolinate => NAD (module M00115, complete in this genome):
1) L-Aspartate => Iminoaspartate. L-Aspartate + Oxygen <=> Iminoaspartate + Hydrogen peroxide (R00481, EC 1.4.3.16). Catalysed by L-aspartate oxidase: nadB (Minf_0927).
2) Iminoaspartate => Quinolinate. Quinolinate + 2 H2O + Orthophosphate <=> Iminoaspartate + Glycerone phosphate (R04292, EC 2.5.1.72). Catalysed by quinolinate synthase: nadA (Minf_0006).
3) Quinolinate => Nicotinate D-ribonucleotide. Nicotinate D-ribonucleotide + Diphosphate + CO2 <=> Quinolinate + 5-Phospho-alpha-D-ribose 1-diphosphate (R03348, EC 2.4.2.19). Catalysed by nicotinate-nucleotide pyrophosphorylase (carboxylating): nadC (Minf_2412).
4) Nicotinate D-ribonucleotide => Deamino-NAD+. ATP + Nicotinate D-ribonucleotide <=> Diphosphate + Deamino-NAD+ (R03005, EC 2.7.7.18). Catalysed by nicotinate-nucleotide adenylyltransferase: nadD (Minf_1361).
5) Deamino-NAD+ => NAD+. ATP + Deamino-NAD+ + L-Glutamine + H2O <=> AMP + Diphosphate + NAD+ + L-Glutamate (R00257, EC 6.3.5.1). Catalysed by NAD+ synthase (glutamine-hydrolysing): nadE (Minf_0725).

Biotin biosynthesis, pimeloyl-ACP/CoA => biotin (module M00123, complete in this genome):
1) Pimeloyl-[acyl-carrier protein] => 8-Amino-7-oxononanoate. Pimeloyl-[acyl-carrier protein] + L-Alanine <=> 8-Amino-7-oxononanoate + Acyl-carrier protein + CO2 (R10124, EC 2.3.1.47). Catalysed by 8-amino-7-oxononanoate synthase: bioF (Minf_1454).
2) New starting compound: Pimeloyl-CoA => 8-Amino-7-oxononanoate. Pimeloyl-CoA + L-Alanine <=> 8-Amino-7-oxononanoate + CoA + CO2 (R03210, EC 2.3.1.47). Catalysed by 8-amino-7-oxononanoate synthase: bioF.
3) 8-Amino-7-oxononanoate => 7,8-Diaminononanoate. S-Adenosyl-L-methionine + 8-Amino-7-oxononanoate <=> S-Adenosyl-4-methylthio-2-oxobutanoate + 7,8-Diaminononanoate (R03231, EC 2.6.1.62). Catalysed by adenosylmethionine---8-amino-7-oxononanoate aminotransferase: bioA (Minf_1453).
4) 7,8-Diaminononanoate => Dethiobiotin. ATP + 7,8-Diaminononanoate + CO2 <=> ADP + Orthophosphate + Dethiobiotin (R03182, EC 6.3.3.3). Catalysed by dethiobiotin synthetase: bioD (Minf_1148).
5) Dethiobiotin => Biotin. Dethiobiotin + Sulfur donor + 2 S-Adenosyl-L-methionine + 2 e- + 2 H+ <=> Biotin + 2 L-Methionine + 2 5'-Deoxyadenosine (R01078, EC 2.8.1.6). Catalysed by biotin synthase: bioB (Minf_1134).

Molybdenum cofactor biosynthesis, GTP => molybdenum cofactor (module M00880, complete in this genome):
1) GTP => (8S)-3',8-Cyclo-7,8-dihydroguanosine 5'-triphosphate. GTP + S-Adenosyl-L-methionine + Reduced acceptor <=> (8S)-3',8-Cyclo-7,8-dihydroguanosine 5'-triphosphate + 5'-Deoxyadenosine + L-Methionine + Acceptor (R09394, EC 4.1.99.22). Catalysed by GTP 3',8-cyclase: moaA (Minf_1883).
2) (8S)-3',8-Cyclo-7,8-dihydroguanosine 5'-triphosphate => Precursor Z. (8S)-3',8-Cyclo-7,8-dihydroguanosine 5'-triphosphate + H2O <=> Precursor Z + Diphosphate (R11372, EC 4.6.1.17). Catalysed by cyclic pyranopterin monophosphate synthase: moaC (Minf_0052).
3) Precursor Z => Molybdopterin. Precursor Z + 2 Thiocarboxy-[sulfur-carrier protein] <=> Molybdopterin + 2 Sulfur-carrier protein (R09395, EC 2.8.1.12). Catalysed by molybdopterin synthase catalytic subunit: moaE (Minf_1881).
4) Molybdopterin => Adenylated molybdopterin. ATP + Molybdopterin <=> Diphosphate + Adenylated molybdopterin (R09726, EC 2.7.7.75). Catalysed by molybdopterin adenylyltransferase: moaB (Minf_0053).
5) Adenylated molybdopterin => Molybdoenzyme molybdenum cofactor. Adenylated molybdopterin + Molybdate <=> Molybdoenzyme molybdenum cofactor + AMP + H2O (R09735, EC 2.10.1.1). Catalysed by molybdopterin molybdotransferase: moeA (Minf_0973).

C1-unit interconversion, prokaryotes (module M00140, complete in this genome):
1) Tetrahydrofolate => 5,10-Methylenetetrahydrofolate. 5,10-Methylenetetrahydrofolate + Glycine + H2O <=> Tetrahydrofolate + L-Serine (R00945, EC 2.1.2.1). Catalysed by glycine hydroxymethyltransferase: glyA (Minf_1669).
2) 5,10-Methylenetetrahydrofolate <=> 5,10-Methenyltetrahydrofolate. 5,10-Methylenetetrahydrofolate + NADP+ <=> 5,10-Methenyltetrahydrofolate + NADPH (R01220, EC 1.5.1.5). Catalysed by methylenetetrahydrofolate dehydrogenase (NADP+) / methenyltetrahydrofolate cyclohydrolase: folD (Minf_0806).
3) 5,10-Methenyltetrahydrofolate <=> 10-Formyltetrahydrofolate. 5,10-Methenyltetrahydrofolate + H2O <=> 10-Formyltetrahydrofolate + H+ (R01655, EC 3.5.4.9). Catalysed by methylenetetrahydrofolate dehydrogenase (NADP+) / methenyltetrahydrofolate cyclohydrolase: folD.
4) 10-Formyltetrahydrofolate => Tetrahydrofolate. Tetrahydrofolate + Formate + ATP <=> ADP + Orthophosphate + 10-Formyltetrahydrofolate (R00943, EC 6.3.4.3). Catalysed by formate--tetrahydrofolate ligase: mIS1 (Minf_0373).

Riboflavin biosynthesis, plants and bacteria, GTP => riboflavin/FMN/FAD (module M00125, partly present):
1) GTP => 2,5-Diamino-6-(5-phospho-D-ribosylamino)pyrimidin-4(3H)-one. GTP + 4 H2O <=> Formate + 2,5-Diamino-6-(5-phospho-D-ribosylamino)pyrimidin-4(3H)-one + 2 Orthophosphate (R00425, EC 3.5.4.25). Catalysed by 3,4-dihydroxy 2-butanone 4-phosphate synthase / GTP cyclohydrolase II: ribA (Minf_2430).
2) 2,5-Diamino-6-(5-phospho-D-ribosylamino)pyrimidin-4(3H)-one => 5-Amino-6-(5'-phosphoribosylamino)uracil. 2,5-Diamino-6-(5-phospho-D-ribosylamino)pyrimidin-4(3H)-one + H2O <=> 5-Amino-6-(5'-phosphoribosylamino)uracil + Ammonia (R03459, EC 3.5.4.26). Catalysed by diaminohydroxyphosphoribosylaminopyrimidine deaminase / 5-amino-6-(5-phosphoribosylamino)uracil reductase: ribD (Minf_1660).
3) 5-Amino-6-(5'-phosphoribosylamino)uracil => 5-Amino-6-(5'-phospho-D-ribitylamino)uracil. 5-Amino-6-(5'-phospho-D-ribitylamino)uracil + NADP+ <=> 5-Amino-6-(5'-phosphoribosylamino)uracil + NADPH + H+ (R03458, EC 1.1.1.193). Catalysed by diaminohydroxyphosphoribosylaminopyrimidine deaminase / 5-amino-6-(5-phosphoribosylamino)uracil reductase: ribD.
4) 5-Amino-6-(5'-phospho-D-ribitylamino)uracil => 5-Amino-6-(1-D-ribitylamino)uracil. Reaction R07280. No gene is listed for this step.
5) New starting compound: D-Ribulose 5-phosphate => L-3,4-Dihydroxybutan-2-one 4-phosphate. D-Ribulose 5-phosphate <=> L-3,4-Dihydroxybutan-2-one 4-phosphate + Formate (R07281, EC 4.1.99.12). Catalysed by 3,4-dihydroxy 2-butanone 4-phosphate synthase / GTP cyclohydrolase II: ribA.
6) 5-Amino-6-(1-D-ribitylamino)uracil + L-3,4-Dihydroxybutan-2-one 4-phosphate => 6,7-Dimethyl-8-(D-ribityl)lumazine. 5-Amino-6-(1-D-ribitylamino)uracil + L-3,4-Dihydroxybutan-2-one 4-phosphate <=> 6,7-Dimethyl-8-(D-ribityl)lumazine + 2 H2O + Orthophosphate (R04457, EC 2.5.1.78). Catalysed by 6,7-dimethyl-8-ribityllumazine synthase: ribH (Minf_1664).
7) 6,7-Dimethyl-8-(D-ribityl)lumazine => Riboflavin. 2 6,7-Dimethyl-8-(D-ribityl)lumazine <=> Riboflavin + 5-Amino-6-(1-D-ribitylamino)uracil (R00066, EC 2.5.1.9). Catalysed by riboflavin synthase: ribC (Minf_2397).
8) Riboflavin => FMN. ATP + Riboflavin <=> ADP + FMN (R00549, EC 2.7.1.26). Catalysed by riboflavin kinase / FMN adenylyltransferase: ribF (Minf_2147).
9) FMN => FAD. ATP + FMN <=> Diphosphate + FAD (R00161, EC 2.7.7.2). Catalysed by riboflavin kinase / FMN adenylyltransferase: ribF.

De novo pyrimidine biosynthesis, glutamine (+ PRPP) => UMP (module M00051, partly present):
1) L-Glutamine => Carbamoyl phosphate. 2 ATP + L-Glutamine + HCO3- + H2O <=> 2 ADP + Orthophosphate + L-Glutamate + Carbamoyl phosphate (R00575, EC 6.3.5.5). Catalysed by carbamoyl-phosphate synthase large subunit: carB (Minf_1932); carbamoyl-phosphate synthase small subunit: carA (Minf_1562).
2) Carbamoyl phosphate => N-Carbamoyl-L-aspartate. Carbamoyl phosphate + L-Aspartate <=> Orthophosphate + N-Carbamoyl-L-aspartate (R01397, EC 2.1.3.2). Catalysed by aspartate carbamoyltransferase catalytic subunit: pyrB (Minf_1564).
3) N-Carbamoyl-L-aspartate => (S)-Dihydroorotate. (S)-Dihydroorotate + H2O <=> N-Carbamoyl-L-aspartate (R01993, EC 3.5.2.3). Catalysed by dihydroorotase: pyrC (Minf_1563).
4) (S)-Dihydroorotate => Orotate. (S)-Dihydroorotate + Fumarate <=> Orotate + Succinate (R01867, EC 1.3.98.1). Catalysed by dihydroorotate dehydrogenase (fumarate): pyrD (Minf_1387), pyrD (Minf_2385). Alternatively: (S)-Dihydroorotate + Quinone <=> Orotate + Hydroquinone (R01868, EC 1.3.5.2). Catalysed by dihydroorotate dehydrogenase: pyrD (Minf_0128).
5) Orotate + 5-Phospho-alpha-D-ribose 1-diphosphate => Orotidine 5'-phosphate. Orotidine 5'-phosphate + Diphosphate <=> Orotate + 5-Phospho-alpha-D-ribose 1-diphosphate (R01870, EC 2.4.2.10). Catalysed by orotate phosphoribosyltransferase: pyrE (Minf_1893).
6) Orotidine 5'-phosphate => UMP. Orotidine 5'-phosphate <=> UMP + CO2 (R00965, EC 4.1.1.23). Catalysed by orotidine-5'-phosphate decarboxylase: pyrF (Minf_1285).

Thiamine biosynthesis, prokaryotes, AIR (+ DXP/tyrosine) => TMP/TPP (module M00127, partly present):
1) Sulfur-carrier protein => Adenylyl-[sulfur-carrier protein]. Reaction R07459. No gene is listed for this step.
2) Adenylyl-[sulfur-carrier protein] => Thiocarboxy-[sulfur-carrier protein]. Reaction R07461. No gene is listed for this step.
3) New starting compound: L-Tyrosine => Iminoglycine. L-Tyrosine + S-Adenosyl-L-methionine + Reduced acceptor <=> Iminoglycine + 4-Cresol + 5'-Deoxyadenosine + L-Methionine + Acceptor (R10246, EC 4.1.99.19). Catalysed by 2-iminoacetate synthase: thiH (Minf_2024).
4) 1-Deoxy-D-xylulose 5-phosphate + Iminoglycine + Thiocarboxy-[sulfur-carrier protein] => 2-[(2R,5Z)-2-Carboxy-4-methylthiazol-5(2H)-ylidene]ethyl phosphate. 1-Deoxy-D-xylulose 5-phosphate + Iminoglycine + Thiocarboxy-[sulfur-carrier protein] <=> 2-[(2R,5Z)-2-Carboxy-4-methylthiazol-5(2H)-ylidene]ethyl phosphate + Sulfur-carrier protein + 2 H2O (R10247, EC 2.8.1.10). Catalysed by thiazole synthase: thiG (Minf_2404).
5) 2-[(2R,5Z)-2-Carboxy-4-methylthiazol-5(2H)-ylidene]ethyl phosphate => 2-(2-Carboxy-4-methylthiazol-5-yl)ethyl phosphate. Reaction R09977. No gene is listed for this step.
6) New starting compound: Aminoimidazole ribotide => 4-Amino-2-methyl-5-(phosphooxymethyl)pyrimidine. Aminoimidazole ribotide + S-Adenosyl-L-methionine <=> 4-Amino-2-methyl-5-(phosphooxymethyl)pyrimidine + 5'-Deoxyadenosine + L-Methionine + Formate + CO (R03472, EC 4.1.99.17). Catalysed by phosphomethylpyrimidine synthase: thiC (Minf_0066).
7) 4-Amino-2-methyl-5-(phosphooxymethyl)pyrimidine => 4-Amino-5-hydroxymethyl-2-methylpyrimidine diphosphate. ATP + 4-Amino-2-methyl-5-(phosphooxymethyl)pyrimidine <=> ADP + 4-Amino-5-hydroxymethyl-2-methylpyrimidine diphosphate (R04509, EC 2.7.4.7). Catalysed by hydroxymethylpyrimidine/phosphomethylpyrimidine kinase: thiD (Minf_1574).
8) 4-Amino-5-hydroxymethyl-2-methylpyrimidine diphosphate + 2-(2-Carboxy-4-methylthiazol-5-yl)ethyl phosphate => Thiamin monophosphate. 4-Amino-5-hydroxymethyl-2-methylpyrimidine diphosphate + 2-(2-Carboxy-4-methylthiazol-5-yl)ethyl phosphate <=> Thiamin monophosphate + Diphosphate + CO2 (R10712, EC 2.5.1.3). Catalysed by thiamine-phosphate pyrophosphorylase: thiE (Minf_0367).
9) Thiamin monophosphate => Thiamin diphosphate. ATP + Thiamin monophosphate <=> ADP + Thiamin diphosphate (R00617, EC 2.7.4.16). Catalysed by thiamine-monophosphate kinase: thiL (Minf_0073).

Heme biosynthesis, plants and bacteria, glutamate => heme (module M00121, partly present):
1) L-Glutamate => L-Glutamyl-tRNA(Glu). tRNA(Glu) + L-Glutamate + ATP <=> L-Glutamyl-tRNA(Glu) + Diphosphate + AMP (R05578, EC 6.1.1.17, 6.1.1.24). Catalysed by glutamyl-tRNA synthetase: glnS (Minf_0178).
2) L-Glutamyl-tRNA(Glu) => (S)-4-Amino-5-oxopentanoate. L-Glutamyl-tRNA(Glu) + NADPH + H+ <=> (S)-4-Amino-5-oxopentanoate + tRNA(Glu) + NADP+ (R04109, EC 1.2.1.70). Catalysed by glutamyl-tRNA reductase: hemA (Minf_2188).
3) (S)-4-Amino-5-oxopentanoate => 5-Aminolevulinate. 5-Aminolevulinate <=> (S)-4-Amino-5-oxopentanoate (R02272, EC 5.4.3.8). Catalysed by glutamate-1-semialdehyde 2,1-aminomutase: hemL (Minf_1903).
4) 5-Aminolevulinate => Porphobilinogen. 2 5-Aminolevulinate <=> Porphobilinogen + 2 H2O (R00036, EC 4.2.1.24). Catalysed by porphobilinogen synthase: hemB (Minf_1112).
5) Porphobilinogen => Hydroxymethylbilane. 4 Porphobilinogen + H2O <=> Hydroxymethylbilane + 4 Ammonia (R00084, EC 2.5.1.61). Catalysed by hydroxymethylbilane synthase: hemC (Minf_2187).
6) Hydroxymethylbilane => Uroporphyrinogen III. Hydroxymethylbilane <=> Uroporphyrinogen III + H2O (R03165, EC 4.2.1.75). Catalysed by uroporphyrinogen III methyltransferase / synthase: cysG (Minf_2186).
7) Uroporphyrinogen III => Coproporphyrinogen III. Reaction R03197. No gene is listed for this step.
8) Coproporphyrinogen III => Protoporphyrinogen IX. Reaction R03220 or R06895. No gene is listed for this step.
9) Protoporphyrinogen IX => Protoporphyrin. Reaction R03222 or R09489 or R12605. No gene is listed for this step.
10) Protoporphyrin => Heme. Reaction R00310. No gene is listed for this step.

Pimeloyl-ACP biosynthesis, BioC-BioH pathway, malonyl-ACP => pimeloyl-ACP (module M00572, partly present):
1) Malonyl-[acyl-carrier protein] => Malonyl-[acp] methyl ester. Reaction R09543. No gene is listed for this step.
2) Malonyl-[acp] methyl ester => 3-Ketoglutaryl-[acp] methyl ester. Malonyl-[acp] methyl ester + Malonyl-[acyl-carrier protein] <=> 3-Ketoglutaryl-[acp] methyl ester + CO2 + Acyl-carrier protein (R10115, EC 2.3.1.179). Catalysed by 3-oxoacyl-[acyl-carrier-protein] synthase II: fabB (Minf_0430).
3) 3-Ketoglutaryl-[acp] methyl ester => 3-Hydroxyglutaryl-[acp] methyl ester. 3-Ketoglutaryl-[acp] methyl ester + NADPH + H+ <=> 3-Hydroxyglutaryl-[acp] methyl ester + NADP+ (R10116, EC 1.1.1.100). Catalysed by 3-oxoacyl-[acyl-carrier protein] reductase: fabG (Minf_0432), fabG (Minf_0715).
4) 3-Hydroxyglutaryl-[acp] methyl ester => Enoylglutaryl-[acp] methyl ester. Reaction R10117. No gene is listed for this step.
5) Enoylglutaryl-[acp] methyl ester => Glutaryl-[acp] methyl ester. Enoylglutaryl-[acp] methyl ester + NADPH + H+ <=> Glutaryl-[acp] methyl ester + NADP+ (R10118, EC 1.3.1.10). Catalysed by enoyl-[acyl-carrier protein] reductase I: fabI (Minf_1633).
6) Glutaryl-[acp] methyl ester => 3-Ketopimeloyl-[acp] methyl ester. Glutaryl-[acp] methyl ester + Malonyl-[acyl-carrier protein] <=> 3-Ketopimeloyl-[acp] methyl ester + CO2 + Acyl-carrier protein (R10119, EC 2.3.1.179). Catalysed by 3-oxoacyl-[acyl-carrier-protein] synthase II: fabB.
7) 3-Ketopimeloyl-[acp] methyl ester => 3-Hydroxypimeloyl-[acp] methyl ester. 3-Ketopimeloyl-[acp] methyl ester + NADPH + H+ <=> 3-Hydroxypimeloyl-[acp] methyl ester + NADP+ (R10120, EC 1.1.1.100). Catalysed by 3-oxoacyl-[acyl-carrier protein] reductase: fabG.
8) 3-Hydroxypimeloyl-[acp] methyl ester => Enoylpimeloyl-[acp] methyl ester. Reaction R10121. No gene is listed for this step.
9) Enoylpimeloyl-[acp] methyl ester => Pimeloyl-[acyl-carrier protein] methyl ester. Enoylpimeloyl-[acp] methyl ester + NADPH + H+ <=> Pimeloyl-[acyl-carrier protein] methyl ester + NADP+ (R10122, EC 1.3.1.10). Catalysed by enoyl-[acyl-carrier protein] reductase I: fabI.
10) Pimeloyl-[acyl-carrier protein] methyl ester => Pimeloyl-[acyl-carrier protein]. Reaction R09725. No gene is listed for this step.

Menaquinone biosynthesis, futalosine pathway (module M00930, partly present):
1) Chorismate => 3-[(1-Carboxyvinyl)oxy]benzoate. Chorismate <=> 3-[(1-Carboxyvinyl)oxy]benzoate + H2O (R10666, EC 4.2.1.151). Catalysed by chorismate dehydratase: Minf_1935.
2) 3-[(1-Carboxyvinyl)oxy]benzoate => 6-Amino-6-deoxyfutalosine. S-Adenosyl-L-methionine + 3-[(1-Carboxyvinyl)oxy]benzoate + H2O <=> 6-Amino-6-deoxyfutalosine + L-Methionine + HCO3- (R10667, EC 2.5.1.120). Catalysed by aminodeoxyfutalosine synthase: thiH (Minf_1916).
3) 6-Amino-6-deoxyfutalosine => Futalosine. 6-Amino-6-deoxyfutalosine + H2O <=> Futalosine + Ammonia (R10695, EC 3.5.4.40). Catalysed by aminodeoxyfutalosine deaminase: ssnA (Minf_1455).
4) Futalosine => Dehypoxanthine futalosine. Reaction R08587. No gene is listed for this step.
5) Dehypoxanthine futalosine => Cyclic dehypoxanthine futalosine. Dehypoxanthine futalosine + S-Adenosyl-L-methionine <=> Cyclic dehypoxanthine futalosine + 5'-Deoxyadenosine + L-Methionine (R08588, EC 1.21.98.1). Catalysed by cyclic dehypoxanthinyl futalosine synthase: thiH (Minf_1933).
6) Cyclic dehypoxanthine futalosine => 1,4-Dihydroxy-6-naphthoate. Cyclic dehypoxanthine futalosine <=> 1,4-Dihydroxy-6-naphthoate + Glycerone (R08589, EC 4.1.99.29). Catalysed by 5,8-dihydroxy-2-naphthoate synthase: Minf_2405.

Pantothenate biosynthesis, valine/L-aspartate => pantothenate (module M00119, partly present):
1) L-Valine <=> 3-Methyl-2-oxobutanoic acid. L-Valine + 2-Oxoglutarate <=> 3-Methyl-2-oxobutanoic acid + L-Glutamate (R01214, EC 2.6.1.42). Catalysed by branched-chain amino acid aminotransferase: ilvE (Minf_0202).
2) 3-Methyl-2-oxobutanoic acid => 2-Dehydropantoate. 5,10-Methylenetetrahydrofolate + 3-Methyl-2-oxobutanoic acid + H2O <=> Tetrahydrofolate + 2-Dehydropantoate (R01226, EC 2.1.2.11). Catalysed by 3-methyl-2-oxobutanoate hydroxymethyltransferase: panB (Minf_0341).
3) 2-Dehydropantoate => (R)-Pantoate. (R)-Pantoate + NADP+ <=> 2-Dehydropantoate + NADPH + H+ (R02472, EC 1.1.1.169). Catalysed by 2-dehydropantoate 2-reductase: apbA (Minf_0239).
4) New starting compound: L-Aspartate => beta-Alanine. Reaction R00489. No gene is listed for this step.
5) (R)-Pantoate + beta-Alanine => Pantothenate. ATP + (R)-Pantoate + beta-Alanine <=> AMP + Diphosphate + Pantothenate (R02473, EC 6.3.2.1). Catalysed by pantoate--beta-alanine ligase: panC (Minf_2101).

Coenzyme A biosynthesis, pantothenate => CoA (module M00120, partly present):
1) Pantothenate => D-4'-Phosphopantothenate. ATP + Pantothenate <=> ADP + D-4'-Phosphopantothenate (R03018, EC 2.7.1.33). Catalysed by type III pantothenate kinase: Minf_1704.
2) D-4'-Phosphopantothenate => (R)-4'-Phosphopantothenoyl-L-cysteine. CTP + D-4'-Phosphopantothenate + L-Cysteine <=> CMP + Diphosphate + (R)-4'-Phosphopantothenoyl-L-cysteine (R04231, EC 6.3.2.5). Catalysed by phosphopantothenate---cysteine ligase (CTP): dfp (Minf_1524).
3) (R)-4'-Phosphopantothenoyl-L-cysteine => Pantetheine 4'-phosphate. Reaction R03269. No gene is listed for this step.
4) Pantetheine 4'-phosphate => Dephospho-CoA. ATP + Pantetheine 4'-phosphate <=> Diphosphate + Dephospho-CoA (R03035, EC 2.7.7.3). Catalysed by pantetheine-phosphate adenylyltransferase: coaD (Minf_0425).
5) Dephospho-CoA => CoA. ATP + Dephospho-CoA <=> ADP + CoA (R00130, EC 2.7.1.24). Catalysed by dephospho-CoA kinase: coaE (Minf_0445).

Pyridoxal phosphate biosynthesis, erythrose-4P => pyridoxal-P (module M00124, partly present):
1) D-Erythrose 4-phosphate <=> 4-Phospho-D-erythronate. Reaction R01825. No gene is listed for this step.
2) 4-Phospho-D-erythronate <=> 2-Oxo-3-hydroxy-4-phosphobutanoate. Reaction R04210. No gene is listed for this step.
3) 2-Oxo-3-hydroxy-4-phosphobutanoate <=> O-Phospho-4-hydroxy-L-threonine. Reaction R05085. No gene is listed for this step.
4) O-Phospho-4-hydroxy-L-threonine => 2-Amino-3-oxo-4-phosphonooxybutyrate. O-Phospho-4-hydroxy-L-threonine + NAD+ <=> 2-Amino-3-oxo-4-phosphonooxybutyrate + NADH + H+ (R05681, EC 1.1.1.262). Catalysed by 4-hydroxythreonine-4-phosphate dehydrogenase: pdxA (Minf_0291).
5) 2-Amino-3-oxo-4-phosphonooxybutyrate => 3-Amino-2-oxopropyl phosphate. 2-Amino-3-oxo-4-phosphonooxybutyrate <=> 3-Amino-2-oxopropyl phosphate + CO2 (R07406, EC 1.1.1.262). Catalysed by 4-hydroxythreonine-4-phosphate dehydrogenase: pdxA.
6) 3-Amino-2-oxopropyl phosphate => Pyridoxine phosphate. 3-Amino-2-oxopropyl phosphate + 1-Deoxy-D-xylulose 5-phosphate <=> Pyridoxine phosphate + Orthophosphate + 2 H2O (R05838, EC 2.6.99.2). Catalysed by pyridoxine 5-phosphate synthase: pdxJ (Minf_0766).
7) Pyridoxine phosphate => Pyridoxal phosphate. Pyridoxine phosphate + Oxygen <=> Hydrogen peroxide + Pyridoxal phosphate (R00278, EC 1.4.3.5). Catalysed by pyridoxamine 5'-phosphate oxidase: pdxH (Minf_1150).

Adenine ribonucleotide biosynthesis, IMP => ADP,ATP (module M00049, partly present):
1) IMP => N6-(1,2-Dicarboxyethyl)-AMP. GTP + IMP + L-Aspartate <=> GDP + Orthophosphate + N6-(1,2-Dicarboxyethyl)-AMP (R01135, EC 6.3.4.4). Catalysed by adenylosuccinate synthase: purA (Minf_0011).
2) N6-(1,2-Dicarboxyethyl)-AMP => AMP. N6-(1,2-Dicarboxyethyl)-AMP <=> Fumarate + AMP (R01083, EC 4.3.2.2). Catalysed by adenylosuccinate lyase: purB (Minf_2302).
3) AMP => ADP. ATP + AMP <=> 2 ADP (R00127, EC 2.7.4.3). Catalysed by adenylate kinase: adk (Minf_0822).
4) ADP => ATP. Reaction R00331. No gene is listed for this step.

Pyrimidine ribonucleotide biosynthesis, UMP => UDP/UTP,CDP/CTP (module M00052, partly present):
1) UMP <=> UDP. ATP + UMP <=> ADP + UDP (R00158, EC 2.7.4.22). Catalysed by uridylate kinase: pyrH (Minf_1813).
2) UDP <=> UTP. Reaction R00156. No gene is listed for this step.
3) UTP => CTP. ATP + UTP + Ammonia <=> ADP + Orthophosphate + CTP (R00571, EC 6.3.4.2). Catalysed by CTP synthase: pyrG (Minf_0955). Alternatively: ATP + UTP + L-Glutamine + H2O <=> ADP + Orthophosphate + CTP + L-Glutamate (R00573, EC 6.3.4.2). Catalysed by CTP synthase: pyrG.
4) CTP <=> CDP. Reaction R00570. No gene is listed for this step.

Lipoic acid biosynthesis, plants and bacteria, octanoyl-ACP => dihydrolipoyl-E2/H (module M00881, partly present):
1) Octanoyl-[acp] => [Lipoyl-carrier protein E2]-N6-octanoyl-L-lysine. Reaction R12427. No gene is listed for this step.
2) [Lipoyl-carrier protein E2]-N6-octanoyl-L-lysine => Enzyme N6-(dihydrolipoyl)lysine. [Lipoyl-carrier protein E2]-N6-octanoyl-L-lysine + [Fe-S] cluster scaffold protein carrying a [4Fe-4S]2+ cluster + 2 S-Adenosyl-L-methionine + 2 Reduced [2Fe-2S] ferredoxin + 8 H+ <=> Enzyme N6-(dihydrolipoyl)lysine + [Fe-S] cluster scaffold protein + 2 Hydrogen sulfide + 4 Fe2+ + 2 L-Methionine + 2 5'-Deoxyadenosine + 2 Oxidized [2Fe-2S] ferredoxin (R12423, EC 2.8.1.8). Catalysed by lipoyl synthase: lipA (Minf_1525).
3) From the substrate of step 1: Octanoyl-[acp] => [Glycine cleavage system H]-N6-octanoyl-L-lysine. Octanoyl-[acp] + Glycine cleavage system H <=> [Glycine cleavage system H]-N6-octanoyl-L-lysine + Acyl-carrier protein (R12428, EC 2.3.1.181). Catalysed by lipoyl(octanoyl) transferase: lplA (Minf_1759).
4) [Glycine cleavage system H]-N6-octanoyl-L-lysine => Dihydrolipoylprotein. [Glycine cleavage system H]-N6-octanoyl-L-lysine + [Fe-S] cluster scaffold protein carrying a [4Fe-4S]2+ cluster + 2 S-Adenosyl-L-methionine + 2 Reduced [2Fe-2S] ferredoxin + 8 H+ <=> Dihydrolipoylprotein + [Fe-S] cluster scaffold protein + 2 Hydrogen sulfide + 4 Fe2+ + 2 L-Methionine + 2 5'-Deoxyadenosine + 2 Oxidized [2Fe-2S] ferredoxin (R12424, EC 2.8.1.8). Catalysed by lipoyl synthase: lipA.

Further reactions:
* Uroporphyrinogen III => Precorrin 2. 2 S-Adenosyl-L-methionine + Uroporphyrinogen III <=> 2 S-Adenosyl-L-homocysteine + Precorrin 2 (R03194, EC 2.1.1.107). Catalysed by uroporphyrinogen III methyltransferase / synthase: cysG.
* Sirohydrochlorin => Cobalt-sirohydrochlorin. Sirohydrochlorin + Cobalt ion <=> Cobalt-sirohydrochlorin + 2 H+ (R05807, EC 4.99.1.3). Catalysed by sirohydrochlorin cobaltochelatase: Minf_0288.
* Demethylmenaquinol => Menaquinol. Demethylmenaquinol + S-Adenosyl-L-methionine <=> Menaquinol + S-Adenosyl-L-homocysteine (R09736, EC 2.1.1.163). Catalysed by demethylmenaquinone methyltransferase / 2-methoxy-6-polyprenyl-1,4-benzoquinol methylase: ubiE (Minf_1128).
* 4-Hydroxybenzoate + all-trans-Polyprenyl diphosphate => 4-Hydroxy-3-polyprenylbenzoate. all-trans-Polyprenyl diphosphate + 4-Hydroxybenzoate <=> 4-Hydroxy-3-polyprenylbenzoate + Diphosphate (R05000, EC 2.5.1.39). Catalysed by 4-hydroxybenzoate polyprenyltransferase: ubiA (Minf_1917).
* 4-Hydroxy-3-polyprenylbenzoate => 2-Polyprenylphenol. 2-Polyprenylphenol + CO2 <=> 4-Hydroxy-3-polyprenylbenzoate (R04985, EC 4.1.1.98). Catalysed by 4-hydroxy-3-polyprenylbenzoate decarboxylase: ubiD (Minf_0480); flavin prenyltransferase: ubiX (Minf_1918).
* 2-Methoxy-6-all-trans-polyprenyl-1,4-benzoquinol => 5-Methoxy-2-methyl-3-(all-trans-polyprenyl)benzene-1,4-diol. S-Adenosyl-L-methionine + 2-Methoxy-6-all-trans-polyprenyl-1,4-benzoquinol <=> S-Adenosyl-L-homocysteine + 5-Methoxy-2-methyl-3-(all-trans-polyprenyl)benzene-1,4-diol (R09737, EC 2.1.1.201). Catalysed by demethylmenaquinone methyltransferase / 2-methoxy-6-polyprenyl-1,4-benzoquinol methylase: ubiE.
* Fe-coproporphyrin III => Heme. Fe-coproporphyrin III + 2 Hydrogen peroxide <=> Heme + 2 CO2 + 4 H2O (R11522, EC 1.3.98.5). Catalysed by hydrogen peroxide-dependent heme synthase: ywfI (Minf_0914).
* D-Fructose 6-phosphate => D-Mannose 6-phosphate. D-Mannose 6-phosphate <=> D-Fructose 6-phosphate (R00772, EC 5.3.1.8). Catalysed by mannose-6-phosphate isomerase: manA (Minf_1818).
* GDP-mannose <=> GDP-L-galactose (R00889, EC 5.1.3.18). Catalysed by GDP-D-mannose 3', 5'-epimerase: wcaG (Minf_2227).
* 6-(Hydroxymethyl)-7,8-dihydropterin => Dihydropteroate. 6-(Hydroxymethyl)-7,8-dihydropterin + 4-Aminobenzoate <=> Dihydropteroate + H2O (R03066, EC 2.5.1.15). Catalysed by dihydropteroate synthase: folP (Minf_1898), folP (Minf_2370).
* 6-Hydroxymethyl-7,8-dihydropterin diphosphate => Dihydropteroate. 6-Hydroxymethyl-7,8-dihydropterin diphosphate + 4-Aminobenzoate <=> Diphosphate + Dihydropteroate (R03067, EC 2.5.1.15). Catalysed by dihydropteroate synthase: folP.
* Dihydropteroate => Dihydrofolate. ATP + Dihydropteroate + L-Glutamate <=> ADP + Orthophosphate + Dihydrofolate (R02237, EC 6.3.2.12, 6.3.2.17). Catalysed by dihydrofolate synthase / folylpolyglutamate synthase: folC (Minf_0385).
* UDP-glucose => UDP-glucuronate. UDP-glucose + H2O + 2 NAD+ <=> UDP-glucuronate + 2 NADH + 2 H+ (R00286, EC 1.1.1.22). Catalysed by UDPglucose 6-dehydrogenase: ugd (Minf_0010).
* 8-Amino-7-(carboxyamino)nonanoate => Dethiobiotin. 8-Amino-7-(carboxyamino)nonanoate + ATP <=> Dethiobiotin + ADP + Orthophosphate (R12934, EC 6.3.3.3). Catalysed by dethiobiotin synthetase: bioD.
* 7,8-Dihydroneopterin 3'-triphosphate => 7,8-Dihydroneopterin. 7,8-Dihydroneopterin 3'-triphosphate + 3 H2O <=> 7,8-Dihydroneopterin + 3 Orthophosphate (R04620, EC 3.1.3.1). Catalysed by alkaline phosphatase D: phoD (Minf_0613).
* Chorismate => 4-Amino-4-deoxychorismate. Chorismate + L-Glutamine <=> 4-Amino-4-deoxychorismate + L-Glutamate (R01716, EC 2.6.1.85). Catalysed by para-aminobenzoate synthetase component I: trpE (Minf_2252).
* 4-Amino-4-deoxychorismate => 4-Aminobenzoate. 4-Amino-4-deoxychorismate <=> 4-Aminobenzoate + Pyruvate (R05553, EC 4.1.3.38). Catalysed by 4-amino-4-deoxychorismate lyase: Minf_0724.
* Phylloquinone => Phylloquinol. Phylloquinone + NADH + H+ <=> Phylloquinol + NAD+ (R03816, EC 1.6.5.2). Catalysed by NAD(P)H dehydrogenase (quinone): wrbA (Minf_1304).
* Heme => Heme O. Heme + H2O + trans,trans-Farnesyl diphosphate <=> Heme O + Diphosphate (R07411, EC 2.5.1.141). Catalysed by heme o synthase: cyoE (Minf_1427).
* Heme O => Heme A. Heme O + H2O + 2 Acceptor <=> Heme A + 2 Reduced acceptor (R07412, EC 1.17.99.9). Catalysed by heme a synthase: ctaA (Minf_1426).
* GTP => 7,8-Dihydroneopterin 3'-triphosphate. GTP + H2O <=> 7,8-Dihydroneopterin 3'-triphosphate + Formate (R00424, EC 3.5.4.16). Catalysed by GTP cyclohydrolase IB: Minf_0065.
* 7,8-Dihydroneopterin 3'-triphosphate => 6-Pyruvoyltetrahydropterin. 7,8-Dihydroneopterin 3'-triphosphate <=> 6-Pyruvoyltetrahydropterin + Triphosphate (R04286, EC 4.2.3.12). Catalysed by 6-pyruvoyltetrahydropterin/6-carboxytetrahydropterin synthase: Minf_1295.
* 4-Methyl-5-(2-phosphooxyethyl)thiazole + 4-Amino-5-hydroxymethyl-2-methylpyrimidine diphosphate => Thiamin monophosphate. 4-Amino-5-hydroxymethyl-2-methylpyrimidine diphosphate + 4-Methyl-5-(2-phosphooxyethyl)thiazole <=> Diphosphate + Thiamin monophosphate (R03223, EC 2.5.1.3). Catalysed by thiamine-phosphate pyrophosphorylase: thiE.
* Menaquinone => Menaquinol. Menaquinone + H+ + NADH <=> Menaquinol + NAD+ (R02964, EC 1.6.5.2). Catalysed by NAD(P)H dehydrogenase (quinone): wrbA.
* NAD+ => NADP+. ATP + NAD+ <=> ADP + NADP+ (R00104, EC 2.7.1.23). Catalysed by NAD+ kinase: nadF (Minf_2045).
* Tetrahydrofolate <=> THF-L-glutamate. ATP + Tetrahydrofolate + L-Glutamate <=> ADP + Orthophosphate + THF-L-glutamate (R00942, EC 6.3.2.17). Catalysed by dihydrofolate synthase / folylpolyglutamate synthase: folC.
* UDP-glucuronate <=> UDP-D-galacturonate (R01385, EC 5.1.3.6). Catalysed by UDP-glucuronate 4-epimerase: wcaG (Minf_0481).
* 4-Amino-5-hydroxymethyl-2-methylpyrimidine => 4-Amino-2-methyl-5-(phosphooxymethyl)pyrimidine. ATP + 4-Amino-5-hydroxymethyl-2-methylpyrimidine <=> ADP + 4-Amino-2-methyl-5-(phosphooxymethyl)pyrimidine (R03471, EC 2.7.1.49). Catalysed by hydroxymethylpyrimidine/phosphomethylpyrimidine kinase: thiD.
* Enzyme N6-(dihydrolipoyl)lysine <=> Enzyme N6-(lipoyl)lysine. Enzyme N6-(dihydrolipoyl)lysine + NAD+ <=> Enzyme N6-(lipoyl)lysine + NADH + H+ (R07618, EC 1.8.1.4). Catalysed by dihydrolipoyl dehydrogenase: lpd (Minf_0069), lpd (Minf_1002), lpd (Minf_1201).
* L-Methionine => S-Adenosyl-L-methionine. Orthophosphate + Diphosphate + S-Adenosyl-L-methionine <=> ATP + L-Methionine + H2O (R00177, EC 2.5.1.6). Catalysed by S-adenosylmethionine synthetase: metK (Minf_0670).
* Nicotinate => Nicotinate D-ribonucleotide. Nicotinate D-ribonucleotide + Diphosphate + ADP + Orthophosphate <=> Nicotinate + 5-Phospho-alpha-D-ribose 1-diphosphate + ATP + H2O + H+ (R01724, EC 6.3.4.21). Catalysed by nicotinate phosphoribosyltransferase: pncB (Minf_0838).
* L-Cysteine => [Enzyme]-S-sulfanylcysteine. [Enzyme]-cysteine + L-Cysteine <=> [Enzyme]-S-sulfanylcysteine + L-Alanine (R07460, EC 2.8.1.7). Catalysed by cysteine desulfurase: nifS (Minf_0459), nifS (Minf_0967), nifS (Minf_1208), nifS (Minf_2476).
* THF-polyglutamate <=> THF-polyglutamate. ATP + THF-polyglutamate(n) + L-Glutamate <=> ADP + Orthophosphate + THF-polyglutamate(n+1) (R04241, EC 6.3.2.17). Catalysed by dihydrofolate synthase / folylpolyglutamate synthase: folC.

Other genes on the map:
* folK (Minf_0340): 7,8-dihydro-6-hydroxymethylpterin-pyrophosphokinase [K00950; EC 2.7.6.3]

Modules complete in this genome:
* C1-unit interconversion, prokaryotes (M00140)
* NAD biosynthesis, aspartate => quinolinate => NAD (M00115)
* Biotin biosynthesis, pimeloyl-ACP/CoA => biotin (M00123)
* Molybdenum cofactor biosynthesis, GTP => molybdenum cofactor (M00880)
